One subsystem of filtered-Reactions.tbl (DriesClose/Validation-PaRMMoSaHN), a genome-scale metabolic model of an organism or community that the file does not name: 17 reactions and 5 genes.

- NAD + Ethanol <=> H+ + NADH + Acetaldehyde in the cytosol. Ethanol:NAD+ oxidoreductase (EC 1.1.1.1), encoded by MAHDIM_12250. KEGG R00754; MetaNetX MNXR95725.
- NAD + Glycerol <=> H+ + NADH + D-Glyceraldehyde in the cytosol. Glycerol:NAD+ oxidoreductase (EC 1.1.1.1), encoded by MAHDIM_01965 or MAHDIM_02315 or MAHDIM_07010 or MAHDIM_10890 or MAHDIM_12250. KEGG R01036; MetaNetX MNXR95709.
- NAD + Retinol <=> H+ + NADH + Retinal in the cytosol. Retinol:NAD+ oxidoreductase (EC 1.1.1.1), encoded by MAHDIM_12250. KEGG R02124; MetaNetX MNXR103439.
- H+ + NADH + Propanal <=> NAD + Optal in the cytosol. Propane-1,3-diol:NAD+ 1-oxidoreductase (EC 1.1.1.1), encoded by MAHDIM_12250. KEGG R02377; MetaNetX MNXR95727.
- NAD + 2-phenylethanol <=> H+ + NADH + alpha-Tolualdehyde in the cytosol. Phenylethylalcohol:NAD+ oxidoreductase (EC 1.1.1.1), encoded by MAHDIM_12250. KEGG R02611; MetaNetX MNXR95722.
- NAD + Tyrosol <=> H+ + NADH + 4-Hydroxyphenylacetaldehyde in the cytosol. 4-Hydroxyphenylethanol:NAD+ oxidoreductase (EC 1.1.1.1), encoded by MAHDIM_12250. KEGG R04304; MetaNetX MNXR108795.
- NAD + 5beta-Cholestane-3alpha,7alpha,26-triol <=> H+ + NADH + 3alpha,7alpha-Dihydroxy-5beta-cholestan-26-al in the cytosol. rxn03282 (EC 1.1.1.1), encoded by MAHDIM_12250. KEGG R04805; MetaNetX MNXR109129.
- NAD + 3,4-Dihydroxyphenylethyleneglycol <=> H+ + NADH + 3,4-Dihydroxymandelaldehyde in the cytosol. 3,4-Dihydroxyphenylethyleneglycol:NAD+ oxidoreductase (EC 1.1.1.1), encoded by MAHDIM_12250. KEGG R04880; MetaNetX MNXR94833.
- NAD + Isoamyl alcohol <=> H+ + NADH + 3-Methylbutanal in the cytosol. 3-Methylbutanol:NAD(P) oxidoreductase (EC 1.1.1.1), encoded by MAHDIM_12250. MetaNetX MNXR95720.
- NAD + 1-Naphthalenemethanol <=> H+ + NADH + 1-Naphthaldehyde in the cytosol. 1-hydroxymethylnaphthalene:NAD+ oxidoreductase (EC 1.1.1.1), encoded by MAHDIM_12250. KEGG R06917; MetaNetX MNXR110642.
- NAD + (2-Naphthyl)methanol <=> H+ + NADH + 2-Naphthaldehyde in the cytosol. (2-naphthyl)methanol:NAD+ oxidoreductase (EC 1.1.1.1), encoded by MAHDIM_12250. KEGG R06927; MetaNetX MNXR110652.
- H+ + NADH + Chloral hydrate => H2O + NAD + Trichloroethanol in the cytosol. Trichloroethanol:NAD+ oxidoreductase (EC 1.1.1.1), encoded by MAHDIM_12250. KEGG R07105; MetaNetX MNXR110813.
- H+ + NADH + Aldophosphamide <=> NAD + Alcophosphamide in the cytosol. alcophosphamide:NAD+ oxidoreductase (EC 1.1.1.1), encoded by MAHDIM_12250. KEGG R08281; MetaNetX MNXR111836.
- NAD + 2-Phenyl-1,3-propanediol monocarbamate <=> H+ + NADH + 3-Carbamoyl-2-phenylpropionaldehyde in the cytosol. 2-phenyl-1,3-propanediol monocarbamate:NAD+ oxidoreductase (EC 1.1.1.1), encoded by MAHDIM_12250. KEGG R08306; MetaNetX MNXR111858.
- NAD + 4-Hydroxy-5-phenyltetrahydro-1,3-oxazin-2-one <=> H+ + NADH + 5-Phenyl-1,3-oxazinane-2,4-dione in the cytosol. 4-hydroxy-5-phenyltetrahydro-1,3-oxazin-2-one:NAD+ oxidoreductase (EC 1.1.1.1), encoded by MAHDIM_12250. KEGG R08310; MetaNetX MNXR111862.
- NAD + trans-3-Chloro-2-propene-1-ol <=> H+ + NADH + 3-Chloroallyl aldehyde in the cytosol. trans-3-Chloro-2-propene-1-ol:NAD+ oxidoreductase (EC 1.1.1.1), encoded by MAHDIM_12250. KEGG R05233; MetaNetX MNXR109409.
- NAD + cis-3-Chloro-2-propene-1-ol <=> H+ + NADH + cis-3-Chloroallyl aldehyde in the cytosol. cis-3-Chloro-2-propene-1-ol:NAD+ oxidoreductase (EC 1.1.1.1), encoded by MAHDIM_12250. KEGG R05234; MetaNetX MNXR109410.

Genes: MAHDIM_12250, MAHDIM_01965, MAHDIM_02315, MAHDIM_07010, MAHDIM_10890

Subsystem: ethanol degradation II